Glycerolipid metabolism in an organism or community that the file does not name
Subsystem of L_rhamnosus_GG (RLChang-Lab/iGR413-LGG), a genome-scale metabolic model of an organism or community that the file does not name. It holds 10 reactions and 17 genes.

1. Glycerol kinase, EC 2.7.1.30
   Glycerol + ATP → Glycerol 3-phosphate + H+ + ADP  (cytoplasm)
   Genes: LGG_00644 or LGG_02650

2. Glycerol-3-phosphate acyltransferase, EC 2.3.1.275
   Glycerol 3-phosphate + Acyl phosphate → 1 Acyl sn glycerol 3 phosphate L rhamnosus + Phosphate  (cytoplasm)
   Genes: LGG_01418

3. Dihydroxyacetone phosphotransferase, EC 2.7.1.121
   Phosphoenolpyruvate + Dihydroxyacetone → Dihydroxyacetone phosphate + Pyruvate  (cytoplasm)
   Genes: LGG_00508 or LGG_00506

4. Diacylglycerol kinase, EC 2.7.1.107
   1,2-Diacyl-sn-glycerol + ATP → Phosphatidate L rhamnosus + H+ + ADP  (cytoplasm)
   Genes: LGG_01988 or LGG_01552 or LGG_01021

5. Phosphatidate + CoA => 1-Acyl-sn-glycerol 3-phosphate + Acyl-CoA, EC 2.3.1.51
   CoA + Phosphatidate L rhamnosus → Acyl-CoA + 1 Acyl sn glycerol 3 phosphate L rhamnosus  (cytoplasm)
   Genes: LGG_01631

6. Acyl-[acyl-carrier protein] + Orthophosphate <=> Acyl phosphate + Acyl-carrier protein, EC 2.3.1.274
   Acyl-[acyl-carrier protein] + Phosphate ⇌ H+ + Acyl phosphate + Acyl carrier Protein  (cytoplasm)
   Genes: LGG_01659

7. UDP glucosyltransferase monoglucosyl L rhamnosus, EC 2.4.1.337
   1,2-Diacyl-sn-glycerol + UDPglucose → UDP + 1,2-Diacyl-3-alpha-D-glucosyl-sn-glycerol + H+  (cytoplasm)
   Genes: LGG_00825

8. UDP-alpha-D-galactose + 1,2-Diacyl-3-alpha-D-glucosyl-sn-glycerol => UDP + Galactosylglucosyldiacylglycerol
   1,2-Diacyl-3-alpha-D-glucosyl-sn-glycerol + UDPgalactose → UDP + H+ + Galactosylglucosyldiacylglycerol  (cytoplasm)

9. Galactosylglucosyldiacylglycerol + UDP-glucose => UDP + Glycolipid
   UDPglucose + Galactosylglucosyldiacylglycerol → D-Glc-(1,6)-alpha-D-Gal-(1,2)-alpha-D-Glc-(1,3)-1,2-diacylglycerol + UDP + H+  (cytoplasm)

10. Digalactosyl-diacylglycerol + H2O <=> 1,2-Diacyl-3-beta-D-galactosyl-sn-glycerol + D-Galactose, EC 3.2.1.22
   H2O + Digalactosyl-diacylglycerol ⇌ 1,2-Diacyl-3-beta-D-galactosyl-sn-glycerol + Beta D-Galactose  (cytoplasm)
   Genes: LGG_02852 or LGG_02492 or LGG_02079 or LGG_01280 or LGG_01001 or LGG_01644